SRR9274601.asm1 (Gibbons-Lab/2021_microbiome_course_data): Nitrogen metabolism
Organism: an organism or community that the file does not name
14 reactions and 11 genes.
The model file names no subsystems; reactions are grouped by the subsystem or pathway that their identifiers have in BiGG, VMH, KEGG or MetaCyc, so a group may be only a fragment of its pathway.

1. Agmatine deaminase (AGMDA), EC 3.5.3.12
   Agmatine + H2O → N-Carbamoylputrescine + Ammonium  (cytosol)
   Genes: k141_111_2
   Rhea 18037, 18038; KEGG R01416; MetaNetX MNXR95529

2. N-carbamoylputrescine amidohydrolase (CBPAH)
   N-Carbamoylputrescine + 2 H2O + H+ → Bicarbonate + Ammonium + Putrescine  (cytosol)
   Genes: k141_111_1
   MetaNetX MNXR96483

3. Allantoinase (ALLTN), EC 3.5.2.5
   Allantoin + H2O → Allantoate + H+  (cytosol)
   Genes: k141_127_155 or k141_277_60
   Rhea 30819, 30820; MetaNetX MNXR95769

4. Glycine cleavage system, cytosol (GLYCL_2), EC 1.4.4.2, 1.8.1.4, 2.1.2.10
   CO2 + 5,10-Methylenetetrahydrofolate + Nicotinamide adenine dinucleotide - reduced + Ammonium → Glycine + Nicotinamide adenine dinucleotide + 5,6,7,8-Tetrahydrofolate  (cytosol)
   Genes: k141_252_7
   Rhea 27758, 27759; KEGG R01221; MetaNetX MNXR100330

5. NADH:flavorubredoxin oxidoreductase (NHFRBO), EC 1.7.1.14
   H+ + Nicotinamide adenine dinucleotide - reduced + 2 Nitric oxide → H2O + Nitrous oxide + Nicotinamide adenine dinucleotide  (cytosol)
   Genes: k141_122_5
   Rhea 29607, 29608; KEGG R02492; MetaNetX MNXR101954

6. Nitrous oxide reductase (nadh) (N2OR), EC 1.7.99.6
   H+ + Nitrous oxide + Nicotinamide adenine dinucleotide - reduced → H2O + Nitrogen + Nicotinamide adenine dinucleotide  (cytosol)
   Genes: k141_287_50
   MetaNetX MNXR101796

7. Nitrite Reductase (NADPH) (NTRIR2y), EC 1.7.1.4
   5 H+ + 3 Nicotinamide adenine dinucleotide phosphate - reduced + Nitrite → 2 H2O + 3 Nicotinamide adenine dinucleotide phosphate + Ammonium  (cytosol)
   Genes: k141_255_104
   Rhea 24632, 24633; KEGG R00789; MetaNetX MNXR102063

8. Nitrite Reductase (Ubiquinole-8, periplasm) (NTRIR3pp)
   2 H+ [periplasm] + Nitrite [periplasm] + 3 Ubiquinol-8 [cytosol] → 2 H2O [periplasm] + Ammonium [periplasm] + 3 Ubiquinone-8 [cytosol]
   Genes: k141_154_54
   Rhea 29155, 29156; MetaNetX MNXR102064

9. Nitrite Reductase (Menaquinole-8, periplasm) (NTRIR4pp)
   2 H+ [periplasm] + 3 Menaquinol 8 [cytosol] + Nitrite [periplasm] → 2 H2O [periplasm] + 3 Menaquinone 8 [cytosol] + Ammonium [periplasm]
   Genes: k141_154_54
   Rhea 29163, 29164; MetaNetX MNXR102065

10. Nitrite reductase (NADH) (NTRIRx)
   4 H+ + 3 Nicotinamide adenine dinucleotide - reduced + Nitrite → H2O + 3 Nicotinamide adenine dinucleotide + Ammonium hydroxide  (cytosol)
   Genes: k141_255_104
   MetaNetX MNXR102068

11. Nitrite reductase (NADPH) (NTRIRy), EC 1.7.1.4
   4 H+ + 3 Nicotinamide adenine dinucleotide phosphate - reduced + Nitrite → H2O + 3 Nicotinamide adenine dinucleotide phosphate + Ammonium hydroxide  (cytosol)
   Genes: k141_255_104
   MetaNetX MNXR102069

12. Ureidoglycolate hydrolase (UGLYCH), EC 3.5.1.116, 3.5.3.19
   H2O + 2 H+ + (-)-Ureidoglycolate → CO2 + Glyoxylate + 2 Ammonium  (cytosol)
   Rhea 19809, 19810; KEGG R00469; MetaNetX MNXR105091

13. Glutamate dehydrogenase (NAD) (GDH1), EC 1.4.1.2, 1.4.1.3, 1.4.1.4
   L-Glutamate + H2O + Nicotinamide adenine dinucleotide ⇌ 2-Oxoglutarate + 2 H+ + Nicotinamide adenine dinucleotide - reduced + Ammonia  (cytosol)
   Genes: k141_178_96
   Rhea 15133, 15134; KEGG R00243; MetaNetX MNXR100085

14. L-glutamate ferredoxin oxidoreductase (GLMS_syn), EC 1.4.7.1
   2-Oxoglutarate + 2 Reduced ferredoxin + L-Glutamine + 2 H+ → 2 Oxidized ferredoxin + 2 L-Glutamate  (cytosol)
   Genes: k141_204_16
   KEGG R00021; MetaNetX MNXR100245

Genes: k141_111_2, k141_127_155, k141_277_60, k141_111_1, k141_178_96, k141_204_16, k141_252_7, k141_287_50, k141_122_5, k141_255_104, k141_154_54